Cofactor and Prosthetic Group Biosynthesis in an organism or community that the file does not name
Subsystem of NT5038 (franciscozorrilla/melanie_screen_GEMs), a genome-scale metabolic model of an organism or community that the file does not name. It holds 85 reactions and 56 genes.
The model file names no subsystems; reactions are grouped by the subsystem or pathway that their identifiers have in BiGG, VMH, KEGG or MetaCyc, so a group may be only a fragment of its pathway.

1. Acyl-carrier protein synthase (ACPS1), EC 2.7.8.7
   Apoprotein + CoA => Acyl carrier protein + H+ + Adenosine 3',5'-bisphosphate  (cytosol)
   Genes: NZ_LR793266_1_1628

2. 4-amino-4-deoxychorismate synthase (ADCS), EC 2.6.1.85
   Chorismate + L-Glutamine => 4-amino-4-deoxychorismate + L-Glutamate  (cytosol)
   Genes: NZ_LR793266_1_1075

3. 4-aminobenzoate synthase (ADCL), EC 4.1.3.38
   4-amino-4-deoxychorismate => 4-Aminobenzoate + H+ + Pyruvate  (cytosol)
   Genes: NZ_LR793266_1_1075 or NZ_LR793266_1_190

4. Dihydropteroate synthase (DHPS2), EC 2.5.1.15
   4-Aminobenzoate + 6-hydroxymethyl-dihydropterin pyrophosphate => Dihydropteroate + Diphosphate  (cytosol)
   Genes: NZ_LR793266_1_1408

5. Dihydrofolate synthase (DHFS), EC 6.3.2.17
   ATP + Dihydropteroate + L-Glutamate => ADP + 7,8-Dihydrofolate + H+ + Phosphate  (cytosol)
   Genes: NZ_LR793266_1_1411 or NZ_LR793266_1_320

6. Dihydrofolate reductase (DHFR), EC 1.5.1.3
   7,8-Dihydrofolate + H+ + NADPH <=> NADP+ + 5,6,7,8-Tetrahydrofolate  (cytosol)
   Genes: NZ_LR793266_1_488

7. 1-deoxy-D-xylulose 5-phosphate synthase (DXPS), EC 2.2.1.7
   Glyceraldehyde 3-phosphate + H+ + Pyruvate => CO2 + 1-deoxy-D-xylulose 5-phosphate  (cytosol)

8. Thiazole phosphate synthesis (THZPSN)
   ATP + L-Cysteine + 1-deoxy-D-xylulose 5-phosphate + L-Tyrosine => 4-Methyl-5-(2-phosphoethyl)-thiazole + L-Alanine + AMP + CO2 + H+ + H2O + Diphosphate + 4-Hydroxy-benzyl alcohol  (cytosol)
   Genes: NZ_LR793266_1_1338 or NZ_LR793266_1_323 or NZ_LR793266_1_673 or NZ_LR793266_1_940

9. Thiamine-phosphate diphosphorylase (TMPPP), EC 2.5.1.3
   2-Methyl-4-amino-5-hydroxymethylpyrimidine diphosphate + 4-Methyl-5-(2-phosphoethyl)-thiazole + H+ => Diphosphate + Thiamin monophosphate  (cytosol)

10. Thiamine-phosphate kinase (TMPK), EC 2.7.4.16
   ATP + Thiamin monophosphate => ADP + Thiamine diphosphate  (cytosol)

11. Thiamin pyrophosphatase (TDP), EC 3.6.1.15
   H2O + Thiamine diphosphate => H+ + Phosphate + Thiamin monophosphate  (cytosol)
   Genes: NZ_LR793266_1_1370

12. Alanine transaminase (ALATA_L2)
   L-Alanine + Pyridoxal 5'-phosphate => Pyridoxamine 5'-phosphate + Pyruvate  (cytosol)
   Genes: NZ_LR793266_1_1085

13. Pyridoxamine 5'-phosphate oxidase (PYAM5PO), EC 1.4.3.5
   H2O + O2 + Pyridoxamine 5'-phosphate => Hydrogen peroxide + Ammonium + Pyridoxal 5'-phosphate  (cytosol)

14. D-alanine transaminase (ALATA_D2)
   D-Alanine + Pyridoxal 5'-phosphate => Pyridoxamine 5'-phosphate + Pyruvate  (cytosol)
   Genes: NZ_LR793266_1_1085

15. Gamma-glutamylcysteine synthetase (GLUCYS), EC 6.3.2.2
   ATP + L-Cysteine + L-Glutamate => ADP + Gamma-L-Glutamyl-L-cysteine + H+ + Phosphate  (cytosol)
   Genes: NZ_LR793266_1_1295

16. Glutathione synthetase (GTHS), EC 6.3.2.3
   ATP + Gamma-L-Glutamyl-L-cysteine + Glycine => ADP + Reduced glutathione + H+ + Phosphate  (cytosol)

17. Glutathione oxidoreductase (GTHOr), EC 1.8.1.7
   Oxidized glutathione + H+ + NADPH <=> 2 Reduced glutathione + NADP+  (cytosol)
   Genes: NZ_LR793266_1_319 or NZ_LR793266_1_463

18. Glutamyl-tRNA synthetase (GLUTRS), EC 6.1.1.24
   ATP + L-Glutamate + TRNA (Glu) => AMP + L-Glutamyl-tRNA(Glu) + Diphosphate  (cytosol)
   Genes: NZ_LR793266_1_1711

19. Glutamyl-tRNA reductase (GLUTRR), EC 1.2.1.70
   L-Glutamyl-tRNA(Glu) + H+ + NADPH => L-Glutamate 1-semialdehyde + NADP+ + TRNA (Glu)  (cytosol)

20. Glutamate-1-semialdehyde aminotransferase (G1SAT), EC 5.4.3.8
   L-Glutamate 1-semialdehyde <=> 5-Amino-4-oxopentanoate  (cytosol)

21. Porphobilinogen synthase (PPBNGS), EC 4.2.1.24
   2 5-Amino-4-oxopentanoate => H+ + 2 H2O + Porphobilinogen  (cytosol)

22. Hydroxymethylbilane synthase (HMBS), EC 4.3.1.8
   H2O + 4 Porphobilinogen => Hydroxymethylbilane + 4 Ammonium  (cytosol)

23. Uroporphyrinogen-III synthase (UPP3S), EC 4.2.1.75
   Hydroxymethylbilane => H2O + Uroporphyrinogen III  (cytosol)

24. Uroporphyrinogen decarboxylase (uroporphyrinogen III) (UPPDC1), EC 4.1.1.37
   4 H+ + Uroporphyrinogen III => 4 CO2 + Coproporphyrinogen III  (cytosol)

25. Coproporphyrinogen oxidase (O2 required) (CPPPGO), EC 1.3.3.3
   Coproporphyrinogen III + 2 H+ + O2 => 2 CO2 + 2 H2O + Protoporphyrinogen IX  (cytosol)
   Genes: NZ_LR793266_1_706

26. Protoporphyrinogen oxidase (aerobic) (PPPGO), EC 1.3.3.4
   1.5 O2 + Protoporphyrinogen IX => 3 H2O + Protoporphyrin  (cytosol)
   Genes: NZ_LR793266_1_1087

27. Ferrochelatase (FCLT), EC 4.99.1.1
   Fe2+ + Protoporphyrin => 2 H+ + Protoheme  (cytosol)
   Genes: NZ_LR793266_1_955

28. S-adenosylmethione:2-demthylmenaquinole methyltransferase (menaquinone 8) (AMMQLT8), EC 2.1.1.163
   2-Demethylmenaquinol 8 + S-Adenosyl-L-methionine => S-Adenosyl-L-homocysteine + H+ + Menaquinol 8  (cytosol)

29. Biotin synthase (BTS3r), EC 2.8.1.6
   Dethiobiotin + 2 Sulfur <=> Biotin + Hydrogen sulfide  (cytosol)

30. FAD reductase (FADRx2), EC 1.5.1.45
   FAD + H+ + NADPH => FADH2 + NADP+  (cytosol)
   Genes: NZ_LR793266_1_776

31. Glutathione hydralase (periplasmic) (GTHRDHpp), EC 3.4.19, 3.4.19.13
   Reduced glutathione + H2O => Cys-Gly + L-Glutamate  (periplasm)

32. GTP cyclohydrolase I (GTPCI), EC 3.5.4.16
   GTP + H2O => 2-Amino-4-hydroxy-6-(erythro-1,2,3-trihydroxypropyl)dihydropteridine triphosphate + Formate + H+  (cytosol)
   Genes: NZ_LR793266_1_1043 or NZ_LR793266_1_1409

33. Dihydroneopterin triphosphate pyrophosphatase (DNTPPA), EC 3.6.1.67
   2-Amino-4-hydroxy-6-(erythro-1,2,3-trihydroxypropyl)dihydropteridine triphosphate + H2O => Dihydroneopterin monophosphate + H+ + Diphosphate  (cytosol)
   Genes: NZ_LR793266_1_104 or NZ_LR793266_1_1370 or NZ_LR793266_1_1590 or NZ_LR793266_1_825

34. Dihydroneopterin monophosphate dephosphorylase (DNMPPA), EC 3.6.1.-
   Dihydroneopterin monophosphate + H2O => Dihydroneopterin + Phosphate  (cytosol)
   Genes: NZ_LR793266_1_1590

35. Dihydroneopterin aldolase reversible (DHNPA2r), EC 4.1.2.25
   Dihydroneopterin <=> 6-hydroxymethyl dihydropterin + Glycolaldehyde  (cytosol)
   Genes: NZ_LR793266_1_1406

36. 6-hydroxymethyl-dihydropterin pyrophosphokinase (HPPK2), EC 2.7.6.3
   6-hydroxymethyl dihydropterin + ATP => 6-hydroxymethyl-dihydropterin pyrophosphate + AMP + H+  (cytosol)
   Genes: NZ_LR793266_1_1405

37. GTP diphosphokinase (GTPDPK), EC 2.7.6.5
   ATP + GTP => AMP + Guanosine 3'-diphosphate 5'-triphosphate + H+  (cytosol)
   Genes: NZ_LR793266_1_109 or NZ_LR793266_1_1335

38. Guanosine 3'-diphosphate 5'-triphosphate 3'-diphosphatase (GDPTPDP), EC 3.1.7.2
   Guanosine 3'-diphosphate 5'-triphosphate + H2O => GTP + Diphosphate  (cytosol)

39. Hydroxyethylthiazole kinase (HETZK), EC 2.7.1.50
   4-Methyl-5-(2-hydroxyethyl)-thiazole + ATP => 4-Methyl-5-(2-phosphoethyl)-thiazole + ADP + H+  (cytosol)

40. Hydroxymethylpyrimidine kinase (ATP) (HMPK1), EC 2.7.1.49
   4-Amino-5-hydroxymethyl-2-methylpyrimidine + ATP => 4-Amino-2-methyl-5-phosphomethylpyrimidine + ADP + H+  (cytosol)
   Genes: NZ_LR793266_1_96

41. Phosphomethylpyrimidine kinase (PMPK), EC 2.7.4.7
   4-Amino-2-methyl-5-phosphomethylpyrimidine + ATP => 2-Methyl-4-amino-5-hydroxymethylpyrimidine diphosphate + ADP  (cytosol)
   Genes: NZ_LR793266_1_96

42. 2-Methyl-4-amino-5-hydroxymethylpyrimidine diphosphatase (2MAHMP)
   2-Methyl-4-amino-5-hydroxymethylpyrimidine diphosphate + H2O => 4-Amino-2-methyl-5-phosphomethylpyrimidine + H+ + Phosphate  (cytosol)
   Genes: NZ_LR793266_1_1321 or NZ_LR793266_1_1370 or NZ_LR793266_1_815

43. Isopentenyl-diphosphate D-isomerase (IPDDI), EC 5.3.3.2
   Isopentenyl diphosphate <=> Dimethylallyl diphosphate  (cytosol)
   Genes: NZ_LR793266_1_467

44. Dimethylallyltranstransferase (DMATT), EC 2.5.1.1
   Dimethylallyl diphosphate + Isopentenyl diphosphate => Geranyl diphosphate + Diphosphate  (cytosol)
   Genes: NZ_LR793266_1_749

45. Geranyltranstransferase (GRTT), EC 2.5.1.10
   Geranyl diphosphate + Isopentenyl diphosphate => Farnesyl diphosphate + Diphosphate  (cytosol)
   Genes: NZ_LR793266_1_749

46. Octaprenyl pyrophosphate synthase (OCTDPS), EC 2.5.1.90
   Farnesyl diphosphate + 5 Isopentenyl diphosphate => All-trans-Octaprenyl diphosphate + 5 Diphosphate  (cytosol)

47. 1,4-dihydroxy-2-naphthoate octaprenyltransferase (DHNAOT)
   1,4-Dihydroxy-2-naphthoate + All-trans-Octaprenyl diphosphate => 2-Demethylmenaquinone 8 + CO2 + H+ + Diphosphate  (cytosol)

48. Undecaprenyl diphosphate synthase (UDCPDPS), EC 2.5.1, 2.5.1.31, 2.5.1.
   Farnesyl diphosphate + 8 Isopentenyl diphosphate => 8 Diphosphate + Undecaprenyl diphosphate  (cytosol)
   Genes: NZ_LR793266_1_144

49. NAD diphosphatase (NADDP), EC 3.6.1.9
   H2O + NAD+ => AMP + 2 H+ + NMN  (cytosol)
   Genes: NZ_LR793266_1_1428

50. Nicotinamide-nucleotide adenylyltransferase (NMNAT), EC 2.7.7.18
   ATP + H+ + NMN => NAD+ + Diphosphate  (cytosol)
   Genes: NZ_LR793266_1_1509 or NZ_LR793266_1_337

51. NAD kinase (NADK), EC 2.7.1.23
   ATP + NAD+ => ADP + H+ + NADP+  (cytosol)
   Genes: NZ_LR793266_1_1334

52. NADP phosphatase (NADPPPS), EC 3.1.3.-
   H2O + NADP+ => NAD+ + Phosphate  (cytosol)

53. NAD synthase (nh3) (NADS1), EC 6.3.1.5
   ATP + Deamino-NAD+ + Ammonium => AMP + H+ + NAD+ + Diphosphate  (cytosol)
   Genes: NZ_LR793266_1_177

54. Nicotinamidase (NNAM), EC 3.5.1.19
   H2O + Nicotinamide => Nicotinate + Ammonium  (cytosol)
   Genes: NZ_LR793266_1_1533

55. Naphthoate synthase (NPHS), EC 4.1.3.36
   O-Succinylbenzoyl-CoA => CoA + 1,4-Dihydroxy-2-naphthoate  (cytosol)

56. Octanoate non-lipoylated apo domain ligase (OCTNLL)
   ATP + H+ + Octanoate (n-C8:0) => AMP + Octanoate (protein bound) + Diphosphate  (cytosol)
   Genes: NZ_LR793266_1_905

57. Lipoate synthase (LIPOS)
   [4Fe-4S] iron-sulfur cluster + 2 S-Adenosyl-L-methionine + H+ + NAD+ + Octanoate (protein bound) => [2Fe-2S] iron-sulfur cluster + 2 5'-Deoxyadenosine + 2 Fe2+ + Lipoate (protein bound) + 2 L-Methionine + NADH  (cytosol)

58. Biotin synthase (BTS5)
   [2Fe-2S] iron-sulfur cluster + S-Adenosyl-L-methionine + Dethiobiotin => [2Fe-1S] desulfurated iron-sulfur cluster + Biotin + 5'-Deoxyadenosine + H+ + L-Methionine  (cytosol)

59. ISC [2Fe-2S] regeneration (I2FE2SR)
   [2Fe-1S] desulfurated iron-sulfur cluster + IscS with bound sulfur + IscU scaffold protein => 4 H+ + IscS sulfur acceptor protein + IscU with bound [2Fe-2S] cluster  (cytosol)
   Genes: NZ_LR793266_1_128 and NZ_LR793266_1_1338

60. ISC Cysteine desulfuration (ICYSDS)
   L-Cysteine + IscS sulfur acceptor protein => L-Alanine + IscS with bound sulfur  (cytosol)
   Genes: NZ_LR793266_1_1338

61. ISC [2Fe-2S] Synthesis II (I2FE2SS2)
   FADH2 + 2 Fe2+ + 2 IscS with bound sulfur + IscU with bound [2Fe-2S] cluster => FAD + 6 H+ + 2 IscS sulfur acceptor protein + IscU with two bound [2Fe-2S] clusters  (cytosol)
   Genes: NZ_LR793266_1_128 and NZ_LR793266_1_1338

62. ISC [4Fe-4S] Reduction (I4FE4SR)
   FADH2 + 2 H+ + IscU with two bound [2Fe-2S] clusters => FAD + IscU with bound [4Fe-4S] cluster  (cytosol)
   Genes: NZ_LR793266_1_128 or (NZ_LR793266_1_128 and NZ_LR793266_1_1338)

63. ISC [4Fe-4S] Transfer (I4FE4ST)
   4 H+ + IscU with bound [4Fe-4S] cluster => [4Fe-4S] iron-sulfur cluster + IscU scaffold protein  (cytosol)
   Genes: NZ_LR793266_1_128 or (NZ_LR793266_1_128 and NZ_LR793266_1_1338)

64. ISC [2Fe-2S] Transfer (I2FE2ST)
   4 H+ + IscU with bound [2Fe-2S] cluster => [2Fe-2S] iron-sulfur cluster + IscU scaffold protein  (cytosol)
   Genes: NZ_LR793266_1_128 or (NZ_LR793266_1_128 and NZ_LR793266_1_1338)

65. SUF [2Fe-2S] regeneration (S2FE2SR)
   [2Fe-1S] desulfurated iron-sulfur cluster + ATP + H2O + SufBCD scaffold complex + SufSE with bound sulfur => ADP + 5 H+ + Phosphate + SufBCD with bound [2Fe-2S] cluster + SufSE sulfur acceptor complex  (cytosol)
   Genes: NZ_LR793266_1_125 or (NZ_LR793266_1_125 and NZ_LR793266_1_127) or (NZ_LR793266_1_125 and NZ_LR793266_1_129) or (NZ_LR793266_1_125 and NZ_LR793266_1_127 and NZ_LR793266_1_129)

66. SUF [2Fe-2S] Synthesis II (S2FE2SS2)
   ATP + FADH2 + 2 Fe2+ + H2O + SufBCD with bound [2Fe-2S] cluster + 2 SufSE with bound sulfur => ADP + FAD + 7 H+ + Phosphate + SufBCD with two bound [2Fe-2S] clusters + 2 SufSE sulfur acceptor complex  (cytosol)
   Genes: NZ_LR793266_1_125 or (NZ_LR793266_1_125 and NZ_LR793266_1_127) or (NZ_LR793266_1_125 and NZ_LR793266_1_129) or (NZ_LR793266_1_125 and NZ_LR793266_1_127 and NZ_LR793266_1_129)

67. SUF [4Fe-4S] Reduction (S4FE4SR)
   FADH2 + 2 H+ + SufBCD with two bound [2Fe-2S] clusters => FAD + SufBCD with bound [4Fe-4S] cluster  (cytosol)
   Genes: NZ_LR793266_1_125 or (NZ_LR793266_1_125 and NZ_LR793266_1_129)

68. SUF [4Fe-4S] Transfer (S4FE4ST)
   4 H+ + SufBCD with bound [4Fe-4S] cluster => [4Fe-4S] iron-sulfur cluster + SufBCD scaffold complex  (cytosol)
   Genes: NZ_LR793266_1_125 and NZ_LR793266_1_129

69. SUF Cysteine desulfuration (SCYSDS)
   L-Cysteine + SufSE sulfur acceptor complex => L-Alanine + SufSE with bound sulfur  (cytosol)
   Genes: NZ_LR793266_1_127

70. SUF [2Fe-2S] Transfer (S2FE2ST)
   4 H+ + SufBCD with bound [2Fe-2S] cluster => [2Fe-2S] iron-sulfur cluster + SufBCD scaffold complex  (cytosol)
   Genes: NZ_LR793266_1_125 and NZ_LR793266_1_129

71. 5'-deoxyadenosine nuclosidase (5DOAN)
   5'-Deoxyadenosine + H2O => 5'-deoxyribose + Adenine  (cytosol)
   Genes: NZ_LR793266_1_474

72. Pantothenate kinase (PNTK), EC 2.7.1.33
   ATP + (R)-Pantothenate => D-4'-Phosphopantothenate + ADP + H+  (cytosol)
   Genes: NZ_LR793266_1_1062

73. Phosphopantothenate-cysteine ligase (PPNCL2), EC 6.3.2.5
   D-4'-Phosphopantothenate + CTP + L-Cysteine => N-((R)-4-Phosphopantothenoyl)-L-cysteine + CMP + H+ + Diphosphate  (cytosol)
   Genes: NZ_LR793266_1_1067 or NZ_LR793266_1_1068

74. Phosphopantothenoylcysteine decarboxylase (PPCDC), EC 4.1.1.36
   N-((R)-4-Phosphopantothenoyl)-L-cysteine + H+ => CO2 + Pantetheine 4'-phosphate  (cytosol)
   Genes: NZ_LR793266_1_1067 or NZ_LR793266_1_1068

75. Pantetheine-phosphate adenylyltransferase (PTPATi), EC 2.7.7.3
   ATP + H+ + Pantetheine 4'-phosphate => Dephospho-CoA + Diphosphate  (cytosol)
   Genes: NZ_LR793266_1_1550

76. Dephospho-CoA kinase (DPCOAK), EC 2.7.1.24
   ATP + Dephospho-CoA => ADP + CoA + H+  (cytosol)
   Genes: NZ_LR793266_1_528

77. Riboflavin kinase (RBFK), EC 2.7.1.26
   ATP + Riboflavin => ADP + FMN + H+  (cytosol)
   Genes: NZ_LR793266_1_918

78. FMN adenylyltransferase (FMNAT), EC 2.7.7.2
   ATP + FMN + H+ => FAD + Diphosphate  (cytosol)
   Genes: NZ_LR793266_1_918

79. FMN reductase (FMNRx2), EC 1.5.1.39
   FMN + H+ + NADPH => Reduced FMN + NADP+  (cytosol)
   Genes: NZ_LR793266_1_776

80. Ribosylnicotinamide kinase (RNMK), EC 2.7.1.22
   ATP + N Ribosylnicotinamide C11H15N2O5 => ADP + H+ + NMN  (cytosol)
   Genes: NZ_LR793266_1_337

81. Thiamine kinase (TMK), EC 2.7.1.89
   ATP + Thiamin => ADP + H+ + Thiamin monophosphate  (cytosol)

82. 4-Hydroxy-L-threonine kinase (4HTHRK), EC 2.7.1
   4-Hydroxy-L-threonine + ATP => ADP + H+ + O-Phospho-4-hydroxy-L-threonine  (cytosol)

83. 4-Hydroxy-L-threonine synthase (4HTHRS), EC 4.2.3.1
   H2O + O-Phospho-4-hydroxy-L-threonine => 4-Hydroxy-L-threonine + Phosphate  (cytosol)
   Genes: NZ_LR793266_1_1771

84. Pyridoxine 5-phosphate phosphatase (PDXPP), EC 3.1.3.74
   H2O + Pyridoxine 5'-phosphate => Phosphate + Pyridoxine  (cytosol)
   Genes: NZ_LR793266_1_1619

85. Pyridoxine kinase (PYDXNK), EC 2.7.1.35
   ATP + Pyridoxine => ADP + H+ + Pyridoxine 5'-phosphate  (cytosol)